Fatty acid biosynthesis in Homo sapiens
Subsystem of blankName (saracardoso/Metabolic_Models), a genome-scale metabolic model of Homo sapiens. It holds 62 reactions and 22 genes.

1. MAR00709, EC 3.1.2.2, 3.1.2.22
   H2O + palmitoyl-CoA → CoA + H+ + palmitate  (peroxisome)
   Genes: ACOT7 or ACOT2 or PPT1 or BAAT or ACOT4 or ACOT1 or ACOT6 or PPT2 or EGFL8
   Evidence: PMID 10092594, 6151837 Closed in the default model.

2. MAR02172, EC 3.1.2.14, 3.1.2.21
   dodecanoyl-[ACP] + H2O → [ACP] + H+ + lauric acid  (cytosol)
   Genes: OLAH or FASN Closed in the default model.

3. MAR02150, EC 2.3.1.85
   [ACP] + acetyl-CoA → acetyl-[ACP] + CoA  (cytosol)
   Genes: FASN
   Evidence: PMID 11750882, 4452359, 6137188, 7567999, 7834997, 8962082 Closed in the default model.

4. MAR02151, EC 2.3.1.85, 2.3.1.39
   [ACP] + malonyl-CoA → CoA + malonyl-[ACP]  (cytosol)
   Genes: MCAT or FASN
   Evidence: PMID 11750882, 12882974, 4452359, 6137188, 7567999, 7834997, 8962082 Closed in the default model.

5. 3-Oxoacyl-Acp Synthase, Mitochondrial Polyunsaturated Fatty Acid Biosynthesis (MAR02322), EC 2.3.1.85
   H+ + hexadecanoyl-[ACP] + malonyl-[ACP] → [ACP] + CO2 + 3-Oxostearoyl-ACP  (cytosol)
   Genes: OXSM
   Evidence: PMID 11750882, 4452359, 6137188, 7567999, 7834997, 8962082 Closed in the default model.

6. Fatty Acid Synthase Polyunsaturated Fatty Acid Biosynthesis (MAR02323), EC 2.3.1.85
   H+ + NADPH + 3-Oxostearoyl-ACP → NADP+ + 3-Hydroxystearoyl-ACP  (cytosol)
   Genes: FASN
   Evidence: PMID 11750882, 4452359, 6137188, 7567999, 7834997, 8962082 Closed in the default model.

7. Fatty Acid Synthase Polyunsaturated Fatty Acid Biosynthesis (MAR02325), EC 2.3.1.85
   3-Hydroxystearoyl-ACP → H2O + (2E)-Octadecenoyl-ACP  (cytosol)
   Genes: FASN
   Evidence: PMID 7567999 Closed in the default model.

8. Fatty Acid Synthase Polyunsaturated Fatty Acid Biosynthesis (MAR02327), EC 2.3.1.85
   H+ + NADPH + (2E)-Octadecenoyl-ACP → NADP+ + Stearoyl-ACP  (cytosol)
   Genes: FASN
   Evidence: PMID 7567999 Closed in the default model.

9. Oleoyl-Acp Hydrolase (MAR02329), EC 2.3.1.85
   H2O + Stearoyl-ACP → [ACP] + H+ + stearate  (cytosol)
   Genes: OLAH
   Evidence: PMID 7567999 Closed in the default model.

10. MAR02177, EC 3.1.2.14, 2.3.1.85
   H2O + tetradecanoyl-[ACP] → [ACP] + H+ + myristic acid  (cytosol)
   Genes: OLAH or FASN Closed in the default model.

11. MAR02182, EC 3.1.2.14, 2.3.1.85
   H2O + hexadecanoyl-[ACP] → [ACP] + H+ + palmitate  (cytosol)
   Genes: OLAH or FASN
   Evidence: PMID 7567999 Closed in the default model.

12. Fas180 (MAR11305), EC 2.7.1.91
   3 H+ + malonyl-CoA + 2 NADPH + palmitate → CO2 + CoA + H2O + 2 NADP+ + stearate  (cytosol)
   Evidence: PMID 22041191 Closed in the default model.

13. MAR02248, EC 3.1.2.14, 2.3.1.85
   H2O + tridecanoyl-[ACP] → [ACP] + H+ + tridecylic acid  (cytosol)
   Genes: OLAH or FASN Closed in the default model.

14. MAR02253, EC 3.1.2.14, 2.3.1.85
   H2O + pentadecanoyl-[ACP] → [ACP] + H+ + pentadecylic acid  (cytosol)
   Genes: OLAH or FASN Closed in the default model.

15. MAR02258, EC 3.1.2.14, 2.3.1.85
   H2O + heptadecanoyl-[ACP] → [ACP] + H+ + margaric acid  (cytosol)
   Genes: OLAH or FASN Closed in the default model.

16. Fatty Acyl Coenzyme A Desaturase (N-C18:2CoA -> N-C18:3CoA) (MAR00145), EC 1.14.19.1
   H+ + linolenoyl-CoA + NADH + O2 → (6Z,9Z,12Z,15Z)-octadecatetraenoyl-CoA + 2 H2O + NAD+  (cytosol)
   Genes: FADS2 Closed in the default model.

17. Fatty-Acyl Coenzyme A Elongation (N-C20:4CoA) (MAR00745), EC 2.3.1.86
   (6Z,9Z,12Z,15Z)-octadecatetraenoyl-CoA + 5 H+ + malonyl-CoA + 4 NADPH + O2 → (8Z,11Z,14Z,17Z)-eicosatetraenoyl-CoA + CO2 + CoA + 3 H2O + 4 NADP+  (cytosol)
   Genes: ELOVL5 or ELOVL4 or ELOVL6 or ELOVL2
   Evidence: PMID 11138005, 15189125 Closed in the default model.

18. Fatty Acyl Coenzyme A Desaturase (N-C20:4CoA -> N-C20:5CoA) (MAR00186), EC 1.14.19.1
   (8Z,11Z,14Z,17Z)-eicosatetraenoyl-CoA + H+ + NADH + O2 → (5Z,8Z,11Z,14Z,17Z)-eicosapentaenoyl-CoA + 2 H2O + NAD+  (cytosol)
   Genes: FADS1 Closed in the default model.

19. Fatty-Acyl Coenzyme A Elongation (N-C20:5CoA) (MAR00749), EC 2.3.1.86
   (5Z,8Z,11Z,14Z,17Z)-eicosapentaenoyl-CoA + 5 H+ + malonyl-CoA + 4 NADPH + O2 → (7Z,10Z,13Z,16Z,19Z)-docosapentaenoyl-CoA + CO2 + CoA + 3 H2O + 4 NADP+  (cytosol)
   Genes: ELOVL5 or ELOVL4 or ELOVL6 or ELOVL2
   Evidence: PMID 11138005, 15189125 Closed in the default model.

20. Fatty Acyl Coenzyme A Desaturase (N-C18:2CoA -> N-C18:3CoA) (MAR00152), EC 1.14.99.25
   H+ + linoleoyl-CoA + NADH + O2 → gamma-linolenoyl-CoA + 2 H2O + NAD+  (cytosol)
   Genes: FADS2 or FADS1

21. Fatty-Acyl Coenzyme A Elongation (N-C18:3CoA) (MAR00743), EC 2.3.1.86
   gamma-linolenoyl-CoA + 5 H+ + malonyl-CoA + 4 NADPH + O2 → CO2 + CoA + dihomo-gamma-linolenoyl-CoA + 3 H2O + 4 NADP+  (cytosol)
   Genes: ELOVL5 or ELOVL4 or ELOVL6 or ELOVL2
   Evidence: PMID 11138005, 15189125 Closed in the default model.

22. Fatty Acyl Coenzyme A Desaturase (N-C20:3CoA -> N-C20:4CoA) (MAR00181), EC 1.14.19.1
   dihomo-gamma-linolenoyl-CoA + H+ + NADH + O2 → arachidonyl-CoA + 2 H2O + NAD+  (cytosol)
   Genes: FADS1 Closed in the default model.

23. Fatty-Acyl Coenzyme A Elongation (N-C20:4CoA) (MAR00747), EC 2.3.1.86
   arachidonyl-CoA + 5 H+ + malonyl-CoA + 4 NADPH + O2 → (7Z,10Z,13Z,16Z)-docosatetraenoyl-CoA + CO2 + CoA + 3 H2O + 4 NADP+  (cytosol)
   Genes: ELOVL5 or ELOVL4 or ELOVL6 or ELOVL2
   Evidence: PMID 11138005, 15189125 Closed in the default model.

24. Fatty Acyl Coenzyme A Desaturase (N-C22:4CoA -> N-C22:5CoA) (MAR00205), EC 1.14.19.1
   H+ + NADH + O2 + (7Z,10Z,13Z,16Z)-docosatetraenoyl-CoA → (4Z,7Z,10Z,13Z,16Z)-docosapentaenoyl-CoA + 2 H2O + NAD+  (peroxisome)

25. Fatty Acyl Coenzyme A Desaturase (N-C22:5CoA -> N-C22:6CoA) (MAR00218), EC 1.14.19.1
   H+ + NADH + O2 + (7Z,10Z,13Z,16Z,19Z)-docosapentaenoyl-CoA → (4Z,7Z,10Z,13Z,16Z,19Z)-docosahexaenoyl-CoA + 2 H2O + NAD+  (peroxisome)

26. Fatty Acyl Coenzyme A Synthase (N-C8:0CoA), Lumped Reaction (MAR01036), EC 2.3.1.86
   acetyl-CoA + 9 H+ + 3 malonyl-CoA + 6 NADPH → 3 CO2 + 3 CoA + 3 H2O + 6 NADP+ + octanoyl-CoA  (cytosol)
   Genes: FASN
   Evidence: PMID 11756679, 15507492, 2669958 Closed in the default model.

27. Fatty Acyl Coenzyme A Synthase (N-C10:0CoA) (MAR01012), EC 2.3.1.86
   3 H+ + malonyl-CoA + 2 NADPH + octanoyl-CoA → CO2 + CoA + decanoyl-CoA + H2O + 2 NADP+  (cytosol)
   Evidence: PMID 11756679, 15507492, 2669958 Closed in the default model.

28. Fatty-Acyl Coenzyme A Synthase (N-C12:0CoA) (MAR01019), EC 2.3.1.86
   decanoyl-CoA + 3 H+ + malonyl-CoA + 2 NADPH → CO2 + CoA + H2O + lauroyl-CoA + 2 NADP+  (cytosol)
   Evidence: PMID 11756679, 15507492 Closed in the default model.

29. Fatty-Acyl Coenzyme A Synthase (N-C14:0CoA) (MAR01024), EC 2.3.1.86
   3 H+ + lauroyl-CoA + malonyl-CoA + 2 NADPH → CO2 + CoA + H2O + myristoyl-CoA + 2 NADP+  (cytosol)
   Evidence: PMID 11756679, 15507492, 2669958 Closed in the default model.

30. Fatty-Acyl Coenzyme A Synthase (N-C16:0CoA) (MAR01031), EC 2.3.1.86
   3 H+ + malonyl-CoA + myristoyl-CoA + 2 NADPH → CO2 + CoA + H2O + 2 NADP+ + palmitoyl-CoA  (cytosol)
   Evidence: PMID 11756679, 15507492, 2669958 Closed in the default model.

31. Palmitoyl Coenzyme A Desaturase (N-C16:0CoA -> N-C16:1CoA) (MAR00144), EC 1.14.19.1
   H+ + NADH + O2 + palmitoyl-CoA → 2 H2O + NAD+ + palmitoleoyl-CoA  (cytosol)
   Genes: SCD
   Evidence: PMID 14967823 Closed in the default model.

32. RE3241C (MAR03618), EC 2.3.1.16
   H+ + malonyl-CoA + palmitoleoyl-CoA → CO2 + CoA + 3-Oxo-Cis-9-Octadecenoyl Coenzyme A  (cytosol)
   Genes: ELOVL5 or ELOVL4 or ELOVL6 or ELOVL2
   Evidence: PMID 10970790 Closed in the default model.

33. RE3242C (MAR03620), EC 2.3.1.16
   H+ + NADPH + 3-Oxo-Cis-9-Octadecenoyl Coenzyme A → NADP+ + 3(S)-Hydroxy-Cis-9-Octadecenoyl Coenzyme A  (cytosol)
   Evidence: PMID 10970790 Closed in the default model.

34. RE3243C (MAR03623), EC 4.2.1.17
   3(S)-Hydroxy-Cis-9-Octadecenoyl Coenzyme A → H2O + Trans,Cis-2,9-Octadecadienoyl Coenzyme A  (cytosol)
   Evidence: PMID 10970790, 11567032, 2114179 Closed in the default model.

35. RE3244C (MAR03745), EC 5.1.99.4
   H+ + NADPH + Trans,Cis-2,9-Octadecadienoyl Coenzyme A → NADP+ + oleoyl-CoA  (cytosol)
   Evidence: PMID 10970790 Closed in the default model.

36. Fatty Acyl Coenzyme A Desaturase (N-C18:1CoA -> N-C18:2CoA) (MAR00149), EC 1.14.99.25
   H+ + NADH + O2 + oleoyl-CoA → (6Z,9Z)-octadecadienoyl-CoA + 2 H2O + NAD+  (cytosol)
   Genes: FADS2 Closed in the default model.

37. Fatty-Acyl Coenzyme A Synthase (N-C18:0CoA) (MAR01032), EC 2.3.1.86
   3 H+ + malonyl-CoA + 2 NADPH + palmitoyl-CoA → CO2 + CoA + H2O + 2 NADP+ + stearoyl-CoA  (cytosol)
   Evidence: PMID 11756679, 15507492, 2669958 Closed in the default model.

38. Stearoyl Coenzyme A Desaturase (N-C18:0CoA -> N-C18:1CoA) (MAR00146), EC 1.14.19.1
   H+ + NADH + O2 + stearoyl-CoA → 2 H2O + NAD+ + oleoyl-CoA  (cytosol)
   Genes: SCD
   Evidence: PMID 14967823 Closed in the default model.

39. Stearoyl Coenzyme A Desaturase (N-C18:0CoA -> N-C18:1CoA) (MAR00147), EC 1.14.19.1
   H+ + NADH + O2 + stearoyl-CoA → 2 H2O + NAD+ + 11-Octadecenoyl Coenzyme A  (cytosol)
   Genes: SCD
   Evidence: PMID 14967823

40. Fatty Acyl Coenzyme A Desaturase (N-C18:1CoA -> N-C18:2CoA) (MAR00150), EC 1.14.19.1
   H+ + NADH + O2 + 11-Octadecenoyl Coenzyme A → (6Z,9Z)-octadecadienoyl-CoA + 2 H2O + NAD+  (cytosol)
   Genes: FADS2 Closed in the default model.

41. Stearoyl Coenzyme A Desaturase (N-C18:0CoA -> N-C18:1CoA) (MAR00148), EC 1.14.19.1
   H+ + NADH + O2 + stearoyl-CoA → (2E)-octadecenoyl-CoA + 2 H2O + NAD+  (cytosol)
   Genes: SCD
   Evidence: PMID 14967823 Closed in the default model.

42. Fatty Acyl Coenzyme A Desaturase (N-C18:1CoA -> N-C18:2CoA) (MAR00151), EC 1.14.99.25
   (2E)-octadecenoyl-CoA + H+ + NADH + O2 → (6Z,9Z)-octadecadienoyl-CoA + 2 H2O + NAD+  (cytosol)
   Genes: FADS2 Closed in the default model.

43. Desaturation of Myristic Acid to 9-Tetradecenoic Acid (MAR09938), EC 1.14.19.1
   H+ + myristoyl-CoA + NADH + O2 → 2 H2O + NAD+ + Tetradecenoyl Coenzyme A (N-C14:1)  (cytosol)
   Genes: FADS2 Closed in the default model.

44. B-Ketoacyl Synthetase (Palmitate, N-C16:0) (MAR01471), EC 2.3.1.85
   acetyl-CoA + 20 H+ + 7 malonyl-CoA + 14 NADPH → 7 CO2 + 8 CoA + 6 H2O + 14 NADP+ + palmitate  (cytosol)
   Evidence: PMID 11756679, 15507492, 2669958 Closed in the default model.

45. (3R)-3-Hydroxytetradecanoyl-[Acyl-Carrier-Protein]:NADP+ Oxidoreductase Fatty Acid Biosynthesis (MAR02185), EC 2.3.1.85
   HMA + NADP+ → 3-oxotetradecanoyl-[ACP] + H+ + NADPH  (cytosol)
   Genes: FASN
   Evidence: PMID 11750882, 4452359, 6137188, 7567999, 7834997, 8962082 Closed in the default model.

46. RE0569E (MAR02494)
   H+ + malonyl-CoA + eicosanoyl-CoA → CO2 + CoA + 3-oxodocosanoyl-CoA  (extracellular)
   Genes: LOXL2
   Evidence: PMID 10479480 Closed in the default model.

47. RE3241R (MAR03619), EC 2.3.1.16
   H+ + malonyl-CoA + palmitoleoyl-CoA → CO2 + CoA + 3-Oxo-Cis-9-Octadecenoyl Coenzyme A  (endoplasmic reticulum)
   Genes: ELOVL5 or ELOVL1 or ELOVL6 or ELOVL2
   Evidence: PMID 10970790 Closed in the default model.

48. RE3242R (MAR03621), EC 4.2.1.17
   H+ + NADPH + 3-Oxo-Cis-9-Octadecenoyl Coenzyme A → NADP+ + 3(S)-Hydroxy-Cis-9-Octadecenoyl Coenzyme A  (endoplasmic reticulum)
   Genes: ELOVL1
   Evidence: PMID 10970790 Closed in the default model.

49. RE3243R (MAR03624), EC 4.2.1.17
   3(S)-Hydroxy-Cis-9-Octadecenoyl Coenzyme A → H2O + Trans,Cis-2,9-Octadecadienoyl Coenzyme A  (endoplasmic reticulum)
   Genes: ELOVL1
   Evidence: PMID 10970790, 11567032, 2114179 Closed in the default model.

50. RE3244R (MAR03749)
   H+ + NADPH + Trans,Cis-2,9-Octadecadienoyl Coenzyme A → NADP+ + oleoyl-CoA  (endoplasmic reticulum)
   Genes: ELOVL1
   Evidence: PMID 10970790 Closed in the default model.

51. RE3224R (MAR03604)
   H+ + malonyl-CoA + oleoyl-CoA → CO2 + CoA + 3-oxo-11-cis-eicosenoyl-CoA  (endoplasmic reticulum)
   Genes: ELOVL5 or ELOVL1 or ELOVL6 or ELOVL2
   Evidence: PMID 10970790 Closed in the default model.

52. RE3227R (MAR03607)
   H+ + NADPH + 3-oxo-11-cis-eicosenoyl-CoA → NADP+ + 3(S)-hydroxy-11-cis-eicosenoyl-CoA  (endoplasmic reticulum)
   Genes: ELOVL1
   Evidence: PMID 10970790 Closed in the default model.

53. RE3228R (MAR03608)
   3(S)-hydroxy-11-cis-eicosenoyl-CoA → H2O + trans,cis-2,11-eicosadienoyl-CoA  (endoplasmic reticulum)
   Genes: ELOVL1
   Evidence: PMID 10970790 Closed in the default model.

54. RE3229R (MAR03609)
   H+ + NADPH + trans,cis-2,11-eicosadienoyl-CoA → (11Z)-eicosenoyl-CoA + NADP+  (endoplasmic reticulum)
   Genes: ELOVL1
   Evidence: PMID 10970790 Closed in the default model.

55. RE3225R (MAR03605)
   (11Z)-eicosenoyl-CoA + H+ + malonyl-CoA → CO2 + CoA + 3-oxo-13cis-docosenoyl-CoA  (endoplasmic reticulum)
   Genes: ELOVL5 or ELOVL1 or ELOVL6 or ELOVL2
   Evidence: PMID 10970790 Closed in the default model.

56. RE3230R (MAR03610)
   H+ + NADPH + 3-oxo-13cis-docosenoyl-CoA → NADP+ + 3(S)-hydroxy-13-cis-docosenoyl-CoA  (endoplasmic reticulum)
   Genes: ELOVL1
   Evidence: PMID 10970790 Closed in the default model.

57. RE3231R (MAR03611)
   3(S)-hydroxy-13-cis-docosenoyl-CoA → H2O + trans,cis-2,13-docosadienoyl-CoA  (endoplasmic reticulum)
   Genes: ELOVL1
   Evidence: PMID 10970790 Closed in the default model.

58. RE3232R (MAR03612)
   H+ + NADPH + trans,cis-2,13-docosadienoyl-CoA → (13Z)-docosenoyl-CoA + NADP+  (endoplasmic reticulum)
   Genes: ELOVL1
   Evidence: PMID 10970790 Closed in the default model.

59. RE3226R (MAR03606)
   (13Z)-docosenoyl-CoA + H+ + malonyl-CoA → CO2 + CoA + 3-oxo-cis-15-tetracosaenoyl-CoA  (endoplasmic reticulum)
   Genes: ELOVL5 or ELOVL1 or ELOVL6 or ELOVL2
   Evidence: PMID 10970790 Closed in the default model.

60. RE3234R (MAR03615), EC 1.1.1.35
   H+ + NADPH + 3-oxo-cis-15-tetracosaenoyl-CoA → NADP+ + 3(S)-hydroxy-cis-15-tetracosaenoyl-CoA  (endoplasmic reticulum)
   Genes: ELOVL1
   Evidence: PMID 10970790 Closed in the default model.

61. RE3235R (MAR03616), EC 1.1.1.35
   3(S)-hydroxy-cis-15-tetracosaenoyl-CoA → H2O + trans,cis-2,15-tetracosadienoyl-CoA  (endoplasmic reticulum)
   Genes: ELOVL1
   Evidence: PMID 10970790 Closed in the default model.

62. RE3236R (MAR03617)
   H+ + NADPH + trans,cis-2,15-tetracosadienoyl-CoA → (15Z)-tetracosenoyl-CoA + NADP+  (endoplasmic reticulum)
   Genes: ELOVL1
   Evidence: PMID 10970790 Closed in the default model.